Tryptophan metabolism - Staphylococcus aureus subsp. aureus ST228/16125 (MRSA)
KEGG pathway sauw00380
Organism: Staphylococcus aureus subsp. aureus ST228/16125 (MRSA) (Prokaryotes > Bacteria > Bacilli > Staphylococcus)
The steps and any description are KEGG's general ones. This genome's genes are matched to them by orthology.
Class: Metabolism > Amino acid metabolism

[Reactions]
- 3-Hydroxyanthranilate => Cinnavalininate. 2 3-Hydroxyanthranilate + 4 Oxygen <=> Cinnavalininate + 2 Superoxide + 2 Hydrogen peroxide + 2 H+ (R02670, EC 1.11.1.6). Catalysed by catalase: katA (SAI5S5_1009560).
- Indole-3-acetaldehyde => Indole-3-acetate. Indole-3-acetaldehyde + NAD+ + H2O <=> Indole-3-acetate + NADH + H+ (R02678, EC 1.2.1.3). Catalysed by aldehyde dehydrogenase (NAD+): SAI5S5_1001190, SAI5S5_1015580.
- 2-Oxoadipate => Glutaryl-CoA. 2-Oxoadipate + CoA + NAD+ <=> Glutaryl-CoA + CO2 + NADH + H+ (R01933, EC 1.2.1.-). Catalysed by dihydrolipoyl dehydrogenase: pdhD (SAI5S5_1007760), SAI5S5_1011010; 2-oxoglutarate dehydrogenase E2 component (dihydrolipoamide succinyltransferase): odhB (SAI5S5_1010170).
- Glutaryl-CoA => Crotonoyl-CoA. Glutaryl-CoA + Electron-transferring flavoprotein <=> Crotonoyl-CoA + Reduced electron-transferring flavoprotein + CO2 (R02488, EC 1.3.8.6). Catalysed by glutaryl-CoA dehydrogenase: SAI5S5_1001770.
- Acetoacetyl-CoA => Acetyl-CoA. 2 Acetyl-CoA <=> CoA + Acetoacetyl-CoA (R00238, EC 2.3.1.9). Catalysed by acetyl-CoA C-acetyltransferase: SAI5S5_1002710, SAI5S5_1004420.
- 5-Hydroxyindoleacetaldehyde => 5-Hydroxyindoleacetate. 5-Hydroxyindoleacetaldehyde + NAD+ + H2O <=> 5-Hydroxyindoleacetate + H+ + NADH (R04903, EC 1.2.1.3). Catalysed by aldehyde dehydrogenase (NAD+): SAI5S5_1001190, SAI5S5_1015580.
